# Metabolic pathways - Ornithorhynchus anatinus (platypus) (part 4 of 15)
KEGG pathway oaa01100
Organism: Ornithorhynchus anatinus (platypus) (Eukaryotes > Animals > Mammals > Monotremata)
Derived from the reference map by orthology, which does not show that the pathway is active here.

[Ascorbate biosynthesis, animals, glucose-1P => ascorbate (module M00129, complete in this genome)]
2) UDP-glucose <=> UDP-glucuronate. Reaction R00286 (UGDH), as in step 1 of module M00014.
3) UDP-glucuronate <=> beta-D-Glucuronoside. Reaction R01383 (100079726, 100081856, UGT2A2), as in step 2 of module M00014.
4) beta-D-Glucuronoside <=> D-Glucuronate. Reaction R01478 (100074325, GUSB, KL), as in step 3 of module M00014.
5) D-Glucuronate <=> L-Gulonate. Reaction R01481 (AKR1A1), as in step 4 of module M00014.
6) L-Gulonate <=> L-Gulono-1,4-lactone. L-Gulono-1,4-lactone + H2O <=> L-Gulonate (R02933, EC 3.1.1.17). Catalysed by gluconolactonase: RGN (100073972), 100074091.
7) L-Gulono-1,4-lactone => Ascorbate. L-Gulono-1,4-lactone + Oxygen <=> L-xylo-Hexulonolactone + Hydrogen peroxide (R03184, EC 1.1.3.8). Catalysed by L-gulonolactone oxidase: 100093190. Then: Ascorbate <=> L-xylo-Hexulonolactone (R00647). Non-enzymatic. Alternatively: L-Gulono-1,4-lactone + Oxygen <=> Ascorbate + Hydrogen peroxide (R10053, EC 1.1.3.8). Catalysed by L-gulonolactone oxidase: 100093190.

[Tryptophan metabolism, tryptophan => kynurenine => 2-aminomuconate (module M00038, complete in this genome)]
1) L-Tryptophan <=> L-Formylkynurenine. Reaction R00678 (TDO2, IDO2, IDO1), as in step 1 of module M00912.
2) L-Formylkynurenine <=> L-Kynurenine. Reaction R01959 (AFMID), as in step 2 of module M00912.
3) L-Kynurenine <=> 3-Hydroxy-L-kynurenine. Reaction R01960 (KMO), as in step 3 of module M00912.
4) 3-Hydroxy-L-kynurenine <=> 3-Hydroxyanthranilate. Reaction R02668 (KYNU, 100088462), as in step 4 of module M00912.
5) 3-Hydroxyanthranilate <=> 2-Amino-3-carboxymuconate semialdehyde. Reaction R02665 (HAAO), as in step 5 of module M00912.
6) 2-Amino-3-carboxymuconate semialdehyde <=> 2-Aminomuconate semialdehyde. 2-Amino-3-carboxymuconate semialdehyde <=> 2-Aminomuconate semialdehyde + CO2 (R04323, EC 4.1.1.45). Catalysed by aminocarboxymuconate-semialdehyde decarboxylase: ACMSD (100079942).
7) 2-Aminomuconate semialdehyde <=> 2-Aminomuconate. 2-Aminomuconate semialdehyde + NAD+ + H2O <=> 2-Aminomuconate + H+ + NADH (R03889, EC 1.2.1.32). Catalysed by aminomuconate-semialdehyde dehydrogenase: ALDH8A1 (100080498).

[C5 isoprenoid biosynthesis, mevalonate pathway (module M00095, complete in this genome)]
1) Acetyl-CoA <=> Acetoacetyl-CoA. Reaction R00238 (ACAT1, ACAT2, ACAA2, HADHB, ACAA1), as in step 28 of module M00087.
2) Acetoacetyl-CoA + Acetyl-CoA <=> (S)-3-Hydroxy-3-methylglutaryl-CoA. (S)-3-Hydroxy-3-methylglutaryl-CoA + CoA <=> Acetyl-CoA + H2O + Acetoacetyl-CoA (R01978, EC 2.3.3.10). Catalysed by hydroxymethylglutaryl-CoA synthase: HMGCS1 (100075498), HMGCS2 (100092884).
3) (S)-3-Hydroxy-3-methylglutaryl-CoA <=> (R)-Mevalonate. (R)-Mevalonate + CoA + 2 NADP+ <=> (S)-3-Hydroxy-3-methylglutaryl-CoA + 2 NADPH + 2 H+ (R02082, EC 1.1.1.34). Catalysed by hydroxymethylglutaryl-CoA reductase (NADPH): HMGCR (100086613).
4) (R)-Mevalonate <=> (R)-5-Phosphomevalonate. ATP + (R)-Mevalonate <=> ADP + (R)-5-Phosphomevalonate (R02245, EC 2.7.1.36). Catalysed by mevalonate kinase: MVK (100090013).
5) (R)-5-Phosphomevalonate <=> (R)-5-Diphosphomevalonate. ATP + (R)-5-Phosphomevalonate <=> ADP + (R)-5-Diphosphomevalonate (R03245, EC 2.7.4.2). Catalysed by phosphomevalonate kinase: PMVK (114807913).
6) (R)-5-Diphosphomevalonate <=> Isopentenyl diphosphate. ATP + (R)-5-Diphosphomevalonate <=> ADP + Orthophosphate + Isopentenyl diphosphate + CO2 (R01121, EC 4.1.1.33). Catalysed by diphosphomevalonate decarboxylase: MVD (100078306).
7) Isopentenyl diphosphate <=> Dimethylallyl diphosphate (R01123, EC 5.3.3.2). Catalysed by isopentenyl-diphosphate Delta-isomerase: IDI1 (100080658).

[Purine degradation, xanthine => urea (module M00546, complete in this genome)]
1) Xanthine <=> Urate. Reaction R02103 (100073679, 100078272, 100078307, 100078335, 100078370, 100085630, 100681543, 114806406), as in step 7 of module M00958. Alternatively: Reaction R02107 (100073679, 100078272, 100078307, 100078335, 100078370, 100085630, 100681543, 114806406), as in step 7 of module M00958.
2) Urate <=> 5-Hydroxyisourate. Urate + Oxygen + H2O <=> 5-Hydroxyisourate + Hydrogen peroxide (R02106, EC 1.7.3.3). Catalysed by urate oxidase: 100078972.
3) 5-Hydroxyisourate <=> 5-Hydroxy-2-oxo-4-ureido-2,5-dihydro-1H-imidazole-5-carboxylate. 5-Hydroxyisourate + H2O <=> 5-Hydroxy-2-oxo-4-ureido-2,5-dihydro-1H-imidazole-5-carboxylate (R06601, EC 3.5.2.17). Catalysed by 5-hydroxyisourate hydrolase: 100680977; 5-hydroxyisourate hydrolase / 2-oxo-4-hydroxy-4-carboxy-5-ureidoimidazoline decarboxylase: 100079688.
4) 5-Hydroxy-2-oxo-4-ureido-2,5-dihydro-1H-imidazole-5-carboxylate <=> (S)-Allantoin. 5-Hydroxy-2-oxo-4-ureido-2,5-dihydro-1H-imidazole-5-carboxylate <=> (S)-Allantoin + CO2 (R06604, EC 4.1.1.97). Catalysed by 5-hydroxyisourate hydrolase / 2-oxo-4-hydroxy-4-carboxy-5-ureidoimidazoline decarboxylase: 100079688; 2-oxo-4-hydroxy-4-carboxy-5-ureidoimidazoline decarboxylase: URAD (100090458).
5) (S)-Allantoin <=> Allantoate. (S)-Allantoin + H2O <=> Allantoate (R02425, EC 3.5.2.5). Catalysed by allantoinase: 100082873.
6) Allantoate <=> Urea. Allantoate + H2O <=> (S)-Ureidoglycolate + Urea (R02422, EC 3.5.3.4). Catalysed by allantoicase: ALLC (100077459).

[Steroid hormone biosynthesis, cholesterol => pregnenolone => progesterone (module M00107, complete in this genome)]
1) Cholesterol <=> 20alpha-Hydroxycholesterol. Cholesterol + Oxygen + 2 H+ + 2 Reduced adrenal ferredoxin <=> 20alpha-Hydroxycholesterol + H2O + 2 Oxidized adrenal ferredoxin (R01454, EC 1.14.15.6). Catalysed by cholesterol monooxygenase (side-chain-cleaving): 100076626, 114814661.
2) 20alpha-Hydroxycholesterol <=> 20alpha,22beta-Dihydroxycholesterol. 20alpha-Hydroxycholesterol + Oxygen + 2 Reduced adrenal ferredoxin + 2 H+ <=> 20alpha,22beta-Dihydroxycholesterol + H2O + 2 Oxidized adrenal ferredoxin (R04854, EC 1.14.15.6). Catalysed by cholesterol monooxygenase (side-chain-cleaving): 100076626, 114814661.
3) From the substrate of step 1: Cholesterol <=> 22(R)-Hydroxycholesterol. Cholesterol + Oxygen + 2 Reduced adrenal ferredoxin + 2 H+ <=> 22(R)-Hydroxycholesterol + H2O + 2 Oxidized adrenal ferredoxin (R02723, EC 1.14.15.6). Catalysed by cholesterol monooxygenase (side-chain-cleaving): 100076626, 114814661.
4) 22(R)-Hydroxycholesterol <=> 20alpha,22beta-Dihydroxycholesterol. 22(R)-Hydroxycholesterol + Oxygen + 2 Reduced adrenal ferredoxin + 2 H+ <=> 20alpha,22beta-Dihydroxycholesterol + H2O + 2 Oxidized adrenal ferredoxin (R04855, EC 1.14.15.6). Catalysed by cholesterol monooxygenase (side-chain-cleaving): 100076626, 114814661.
5) 20alpha,22beta-Dihydroxycholesterol <=> Pregnenolone. 20alpha,22beta-Dihydroxycholesterol + Oxygen + 2 Reduced adrenal ferredoxin + 2 H+ <=> 4-Methylpentanal + Pregnenolone + 2 H2O + 2 Oxidized adrenal ferredoxin (R03933, EC 1.14.15.6). Catalysed by cholesterol monooxygenase (side-chain-cleaving): 100076626, 114814661.
6) Pregnenolone <=> Progesterone. Pregnenolone + NAD+ <=> Progesterone + NADH + H+ (R02216, EC 1.1.1.145, 5.3.3.1). Catalysed by 3beta-hydroxy-Delta5-steroid dehydrogenase / steroid Delta-isomerase: 100080135.

[C19/C18-Steroid hormone biosynthesis, pregnenolone => androstenedione => estrone (module M00110, complete in this genome)]
1) Pregnenolone <=> 17alpha-Hydroxypregnenolone. Pregnenolone + [Reduced NADPH---hemoprotein reductase] + Oxygen <=> 17alpha-Hydroxypregnenolone + [Oxidized NADPH---hemoprotein reductase] + H2O (R03783, EC 1.14.14.19). Catalysed by steroid 17alpha-monooxygenase / 17alpha-hydroxyprogesterone deacetylase: 100080906.
2) 17alpha-Hydroxypregnenolone <=> Dehydroepiandrosterone. 17alpha-Hydroxypregnenolone + [Reduced NADPH---hemoprotein reductase] + Oxygen <=> Dehydroepiandrosterone + Acetate + [Oxidized NADPH---hemoprotein reductase] + H2O (R08517, EC 1.14.14.32). Catalysed by steroid 17alpha-monooxygenase / 17alpha-hydroxyprogesterone deacetylase: 100080906.
3) Dehydroepiandrosterone <=> Androstenedione. Dehydroepiandrosterone + NAD+ <=> Androstenedione + NADH + H+ (R01837, EC 1.1.1.145, 5.3.3.1). Catalysed by 3beta-hydroxy-Delta5-steroid dehydrogenase / steroid Delta-isomerase: 100080135.
4) Androstenedione <=> 19-Hydroxyandrost-4-ene-3,17-dione. Androstenedione + [Reduced NADPH---hemoprotein reductase] + Oxygen <=> 19-Hydroxyandrost-4-ene-3,17-dione + [Oxidized NADPH---hemoprotein reductase] + H2O (R01840, EC 1.14.14.14). Catalysed by aromatase: 100078619.
5) 19-Hydroxyandrost-4-ene-3,17-dione <=> 19-Oxoandrost-4-ene-3,17-dione. 19-Hydroxyandrost-4-ene-3,17-dione + [Reduced NADPH---hemoprotein reductase] + Oxygen <=> 19-Oxoandrost-4-ene-3,17-dione + [Oxidized NADPH---hemoprotein reductase] + 2 H2O (R04759, EC 1.14.14.14). Catalysed by aromatase: 100078619.
6) 19-Oxoandrost-4-ene-3,17-dione <=> Estrone. 19-Oxoandrost-4-ene-3,17-dione + Oxygen + [Reduced NADPH---hemoprotein reductase] <=> Estrone + Formate + [Oxidized NADPH---hemoprotein reductase] + H2O (R02351, EC 1.14.14.14). Catalysed by aromatase: 100078619.

[Pyrimidine degradation, uracil => beta-alanine, thymine => 3-aminoisobutanoate (module M00046, complete in this genome)]
1) Uracil <=> 5,6-Dihydrouracil. 5,6-Dihydrouracil + NADP+ <=> Uracil + NADPH + H+ (R00978, EC 1.3.1.2). Catalysed by dihydropyrimidine dehydrogenase (NADP+): DPYD (100077139).
2) 5,6-Dihydrouracil <=> 3-Ureidopropionate. 5,6-Dihydrouracil + H2O <=> 3-Ureidopropionate (R02269, EC 3.5.2.2). Catalysed by dihydropyrimidinase: DPYS (100092309).
3) 3-Ureidopropionate <=> beta-Alanine. 3-Ureidopropionate + H2O <=> beta-Alanine + CO2 + Ammonia (R00905, EC 3.5.1.6). Catalysed by beta-ureidopropionase: UPB1 (100084610).
4) New starting compound: Thymine <=> (R)-5,6-Dihydrothymine. (R)-5,6-Dihydrothymine + NADP+ <=> Thymine + NADPH + H+ (R01415, EC 1.3.1.2). Catalysed by dihydropyrimidine dehydrogenase (NADP+): DPYD.
5) (R)-5,6-Dihydrothymine <=> (R)-3-Ureidoisobutyrate. (R)-5,6-Dihydrothymine + H2O <=> (R)-3-Ureidoisobutyrate (R03055, EC 3.5.2.2). Catalysed by dihydropyrimidinase: DPYS.
6) (R)-3-Ureidoisobutyrate <=> (R)-3-Amino-2-methylpropanoate. (R)-3-Ureidoisobutyrate + H2O <=> (R)-3-Amino-2-methylpropanoate + CO2 + Ammonia (R04666, EC 3.5.1.6). Catalysed by beta-ureidopropionase: UPB1.

[O-glycan biosynthesis, mucin type core (module M00056, complete in this genome)]
1) [Protein]-L-serine + UDP-N-acetyl-D-galactosamine <=> Tn antigen. UDP-N-acetyl-D-galactosamine + [Protein]-L-serine <=> UDP + Tn antigen (R05907, EC 2.4.1.41). Catalysed by polypeptide N-acetylgalactosaminyltransferase: GALNT16 (100074266), GALNT7 (100075634), GALNT10 (100076970), 100077198, GALNT3 (100077335), GALNT14 (100079372), 100080309, GALNT13 (100080971), GALNT5 (100081487), GALNT1 (100082272), GALNT11 (100082436), GALNT15 (100084102), GALNT17 (100087993), GALNT12 (100092328), GALNT9 (100092417), GALNT2 (100092956), GALNT18 (100682141), GALNTL6 (103171444), 114805495.
2) Tn antigen <=> Thomsen-Friedenreich antigen. UDP-D-galactose + Tn antigen <=> UDP + Thomsen-Friedenreich antigen (R05908, EC 2.4.1.122). Catalysed by glycoprotein-N-acetylgalactosamine 3-beta-galactosyltransferase: 100075856, C1GALT1 (103169736); C1GALT1-specific chaperone 1: C1GALT1C1 (100078534).
3) Thomsen-Friedenreich antigen <=> (Gal)1 (GalNAc)1 (GlcNAc)1 (Ser/Thr)1. UDP-N-acetyl-D-glucosamine + Thomsen-Friedenreich antigen <=> UDP + G00025 (R05912, EC 2.4.1.102). Catalysed by beta-1,3-galactosyl-O-glycosyl-glycoprotein beta-1,6-N-acetylglucosaminyltransferase: GCNT1 (100075656); N-acetylglucosaminyltransferase 3, mucin type: GCNT3 (100090470); beta-1,6-N-acetylglucosaminyltransferase 4: GCNT4 (100082975).
4) From the product of step 1: Tn antigen <=> (GalNAc)1 (GlcNAc)1 (Ser/Thr)1. UDP-N-acetyl-D-glucosamine + Tn antigen <=> UDP + G00028 (R05909, EC 2.4.1.147). Catalysed by acetylgalactosaminyl-O-glycosyl-glycoprotein beta-1,3-N-acetylglucosaminyltransferase: B3GNT6 (100074637).
5) (GalNAc)1 (GlcNAc)1 (Ser/Thr)1 <=> (GalNAc)1 (GlcNAc)2 (Ser/Thr)1. UDP-N-acetyl-D-glucosamine + G00028 <=> UDP + G00029 (R05915, EC 2.4.1.148). Catalysed by N-acetylglucosaminyltransferase 3, mucin type: GCNT3.
6) From the product of step 1: Tn antigen <=> (GalNAc)1 (GlcNAc)1 (Ser/Thr)1. UDP-N-acetyl-D-glucosamine + Tn antigen <=> UDP + G00031 (R05910, EC 2.4.1.102). Catalysed by beta-1,3-galactosyl-O-glycosyl-glycoprotein beta-1,6-N-acetylglucosaminyltransferase: GCNT1.

[Tyrosine degradation, tyrosine => homogentisate (module M00044, complete in this genome)]
1) L-Tyrosine <=> 3-(4-Hydroxyphenyl)pyruvate. L-Tyrosine + 2-Oxoglutarate <=> 3-(4-Hydroxyphenyl)pyruvate + L-Glutamate (R00734, EC 2.6.1.1, 2.6.1.5). Catalysed by tyrosine aminotransferase: TAT; aspartate aminotransferase, cytoplasmic: GOT1 (100076641), GOT1L1 (100090021); aspartate aminotransferase, mitochondrial: GOT2 (100075744). Alternatively: L-Tyrosine + H2O + Oxygen <=> 3-(4-Hydroxyphenyl)pyruvate + Ammonia + Hydrogen peroxide (R00729, EC 1.4.3.2). Catalysed by L-amino-acid oxidase: IL4I1 (100079395).
2) 3-(4-Hydroxyphenyl)pyruvate <=> Homogentisate. 3-(4-Hydroxyphenyl)pyruvate + Oxygen <=> Homogentisate + CO2 (R02521, EC 1.13.11.27). Catalysed by 4-hydroxyphenylpyruvate dioxygenase: HPD (100074573).
3) Homogentisate <=> 4-Maleylacetoacetate. Homogentisate + Oxygen <=> 4-Maleylacetoacetate (R02519, EC 1.13.11.5). Catalysed by homogentisate 1,2-dioxygenase: 100086427, HGD (114817468).
4) 4-Maleylacetoacetate <=> 4-Fumarylacetoacetate (R03181, EC 5.2.1.2). Catalysed by maleylacetoacetate isomerase: GSTZ1 (100077359).
5) 4-Fumarylacetoacetate <=> Acetoacetate + Fumarate. Acetoacetate + Fumarate <=> 4-Fumarylacetoacetate + H2O (R01364, EC 3.7.1.2). Catalysed by fumarylacetoacetase: FAH (100083425).

[Tetrahydrobiopterin biosynthesis, GTP => BH4 (module M00842, complete in this genome)]
1) GTP <=> Formamidopyrimidine nucleoside triphosphate. GTP + H2O <=> Formamidopyrimidine nucleoside triphosphate (R00428, EC 3.5.4.16). Catalysed by GTP cyclohydrolase IA: GCH1 (100091019).
2) Formamidopyrimidine nucleoside triphosphate <=> 2,5-Diaminopyrimidine nucleoside triphosphate. Formamidopyrimidine nucleoside triphosphate + H2O <=> 2,5-Diaminopyrimidine nucleoside triphosphate + Formate (R05046, EC 3.5.4.16). Catalysed by GTP cyclohydrolase IA: GCH1.
3) 2,5-Diaminopyrimidine nucleoside triphosphate <=> 2,5-Diamino-6-(5'-triphosphoryl-3',4'-trihydroxy-2'-oxopentyl)-amino-4-oxopyrimidine (R05048, EC 3.5.4.16). Catalysed by GTP cyclohydrolase IA: GCH1.
4) 2,5-Diamino-6-(5'-triphosphoryl-3',4'-trihydroxy-2'-oxopentyl)-amino-4-oxopyrimidine <=> 7,8-Dihydroneopterin 3'-triphosphate. 7,8-Dihydroneopterin 3'-triphosphate + H2O <=> 2,5-Diamino-6-(5'-triphosphoryl-3',4'-trihydroxy-2'-oxopentyl)-amino-4-oxopyrimidine (R04639, EC 3.5.4.16). Catalysed by GTP cyclohydrolase IA: GCH1.
5) 7,8-Dihydroneopterin 3'-triphosphate <=> 6-Pyruvoyltetrahydropterin. 7,8-Dihydroneopterin 3'-triphosphate <=> 6-Pyruvoyltetrahydropterin + Triphosphate (R04286, EC 4.2.3.12). Catalysed by 6-pyruvoyltetrahydropterin/6-carboxytetrahydropterin synthase: PTS (100075965).
6) 6-Pyruvoyltetrahydropterin <=> Tetrahydrobiopterin. Tetrahydrobiopterin + 2 NADP+ <=> 6-Pyruvoyltetrahydropterin + 2 NADPH + 2 H+ (R08208, EC 1.1.1.153). Catalysed by sepiapterin reductase: SPR (100091653).

[Pyrimidine deoxyribonucleotide biosynthesis, UDP => dTTP (module M00938, complete in this genome)]
1) UDP <=> dUDP. Reaction R02018 (RRM1, RRM2, RRM2B), as in step 7 of module M00053.
2) dUDP <=> dUTP. Reaction R02331 (NME7, NME5, NME1, NME2, NME3, NME4, NME6, AK9), as in step 8 of module M00053.
3) dUTP <=> dUMP. dUTP + H2O <=> dUMP + Diphosphate (R02100, EC 3.6.1.23). Catalysed by dUTP diphosphatase: 100078465, DUT (100079736).
4) dUMP <=> dTMP. dUMP + 5,10-Methylenetetrahydrofolate <=> Dihydrofolate + dTMP (R02101, EC 2.1.1.45). Catalysed by thymidylate synthase: TYMS (100077077).
5) dTMP <=> dTDP. ATP + dTMP <=> ADP + dTDP (R02094, EC 2.7.4.9). Catalysed by dTMP kinase: DTYMK (100082397).
6) dTDP <=> dTTP. ATP + dTDP <=> ADP + dTTP (R02093, EC 2.7.4.6). Catalysed by nucleoside-diphosphate kinase: NME7, NME5, NME1, NME2, NME3, NME4, NME6; adenylate/nucleoside-diphosphate kinase: AK9.

[C19-Steroid hormone biosynthesis, pregnenolone => testosterone => dihydrotestosterone (module M00976, complete in this genome)]
1) Pregnenolone <=> 17alpha-Hydroxypregnenolone. Reaction R03783 (100080906), as in step 1 of module M00110.
2) 17alpha-Hydroxypregnenolone <=> Dehydroepiandrosterone. Reaction R08517 (100080906), as in step 2 of module M00110.
3) Dehydroepiandrosterone <=> Androstenedione. Reaction R01837 (100080135), as in step 3 of module M00110.
4) Androstenedione <=> Testosterone. Testosterone + NAD+ <=> Androstenedione + NADH + H+ (R01836, EC 1.1.1.239, 1.1.1.51). Catalysed by aldo-keto reductase family 1 member C3: 100085065, 100085983; 17beta-estradiol 17-dehydrogenase / 3alpha(17beta)-hydroxysteroid dehydrogenase (NAD+): HSD17B2 (100076931). Alternatively: Testosterone + NADP+ <=> Androstenedione + NADPH + H+ (R01838, EC 1.1.1.51). Catalysed by aldo-keto reductase family 1 member C3: 100085065, 100085983.
5) Testosterone <=> Dihydrotestosterone. Dihydrotestosterone + NADP+ <=> Testosterone + NADPH + H+ (R02497, EC 1.3.1.22). Catalysed by 3-oxo-5-alpha-steroid 4-dehydrogenase 1: 100091321, SRD5A1 (114807685); 3-oxo-5-alpha-steroid 4-dehydrogenase 2: SRD5A2 (100078235); 3-oxo-5-alpha-steroid 4-dehydrogenase 3 / polyprenol reductase: SRD5A3 (100075423).

[C21-Steroid hormone biosynthesis, progesterone => cortisol/cortisone (module M00109, complete in this genome)]
1) Progesterone <=> 17alpha-Hydroxyprogesterone. Progesterone + [Reduced NADPH---hemoprotein reductase] + Oxygen <=> 17alpha-Hydroxyprogesterone + [Oxidized NADPH---hemoprotein reductase] + H2O (R02211, EC 1.14.14.19). Catalysed by steroid 17alpha-monooxygenase / 17alpha-hydroxyprogesterone deacetylase: 100080906.
2) 17alpha-Hydroxyprogesterone <=> 11-Deoxycortisol. 17alpha-Hydroxyprogesterone + [Reduced NADPH---hemoprotein reductase] + Oxygen <=> 11-Deoxycortisol + [Oxidized NADPH---hemoprotein reductase] + H2O (R03326, EC 1.14.14.16). Catalysed by steroid 21-monooxygenase: 100086194.
3) 11-Deoxycortisol <=> Cortisol. 11-Deoxycortisol + 2 Reduced ferredoxin + Oxygen + 2 H+ <=> Cortisol + 2 Oxidized ferredoxin + H2O (R02843, EC 1.14.15.4). Catalysed by steroid 11beta-monooxygenase: 100082065.
4) Cortisol <=> Cortisone. Cortisol + NAD+ <=> Cortisone + NADH + H+ (R02834, EC 1.1.1.-). Catalysed by corticosteroid 11-beta-dehydrogenase isozyme 2: HSD11B2 (100081477). Alternatively: Cortisol + NADP+ <=> Cortisone + NADPH + H+ (R02836, EC 1.1.1.146). Catalysed by corticosteroid 11-beta-dehydrogenase isozyme 1: HSD11B1 (100079059), HSD11B1L (103165340).

[Urea cycle (module M00029, complete in this genome)]
1) Ammonia <=> Carbamoyl phosphate. 2 ATP + Ammonia + CO2 + H2O <=> 2 ADP + Orthophosphate + Carbamoyl phosphate (R00149, EC 6.3.4.16). Catalysed by carbamoyl-phosphate synthase (ammonia): CPS1 (100077228).
2) Carbamoyl phosphate + L-Ornithine <=> L-Citrulline. Carbamoyl phosphate + L-Ornithine <=> Orthophosphate + L-Citrulline (R01398, EC 2.1.3.3). Catalysed by ornithine carbamoyltransferase: OTC (100082811).
3) L-Citrulline + L-Aspartate <=> N-(L-Arginino)succinate. ATP + L-Citrulline + L-Aspartate <=> AMP + Diphosphate + N-(L-Arginino)succinate (R01954, EC 6.3.4.5). Catalysed by argininosuccinate synthase: 100085811, ASS1 (103168157).
4) N-(L-Arginino)succinate <=> L-Arginine + Fumarate. N-(L-Arginino)succinate <=> Fumarate + L-Arginine (R01086, EC 4.3.2.1). Catalysed by argininosuccinate lyase: ASL (100091636), 100092887.
5) L-Arginine <=> L-Ornithine + Urea. L-Arginine + H2O <=> L-Ornithine + Urea (R00551, EC 3.5.3.1). Catalysed by arginase: ARG1 (100073732), ARG2 (100087902).

[Guanine ribonucleotide biosynthesis, IMP => GDP,GTP (module M00050, complete in this genome)]
1) IMP <=> Xanthosine 5'-phosphate. IMP + NAD+ + H2O <=> Xanthosine 5'-phosphate + NADH + H+ (R01130, EC 1.1.1.205). Catalysed by IMP dehydrogenase: IMPDH2 (100073646), IMPDH1 (100078128).
2) Xanthosine 5'-phosphate <=> GMP. ATP + Xanthosine 5'-phosphate + Ammonia <=> AMP + Diphosphate + GMP (R01230, EC 6.3.5.2). Catalysed by GMP synthase (glutamine-hydrolysing): GMPS (100081520). Alternatively: ATP + Xanthosine 5'-phosphate + L-Glutamine + H2O <=> AMP + Diphosphate + GMP + L-Glutamate (R01231, EC 6.3.5.2). Catalysed by GMP synthase (glutamine-hydrolysing): GMPS.
3) GMP <=> GDP. ATP + GMP <=> ADP + GDP (R00332, EC 2.7.4.8). Catalysed by guanylate kinase: GUK1 (100074233).
4) GDP <=> GTP. ATP + GDP <=> ADP + GTP (R00330, EC 2.7.4.6). Catalysed by nucleoside-diphosphate kinase: NME7, NME5, NME1, NME2, NME3, NME4, NME6; adenylate/nucleoside-diphosphate kinase: AK9.

[Pyrimidine ribonucleotide biosynthesis, UMP => UDP/UTP,CDP/CTP (module M00052, complete in this genome)]
1) UMP <=> UDP. ATP + UMP <=> ADP + UDP (R00158, EC 2.7.4.14). Catalysed by UMP-CMP kinase: CMPK1 (100084917); UMP-CMP kinase 2, mitochondrial: CMPK2 (100091189).
2) UDP <=> UTP. ATP + UDP <=> ADP + UTP (R00156, EC 2.7.4.6). Catalysed by nucleoside-diphosphate kinase: NME7, NME5, NME1, NME2, NME3, NME4, NME6; adenylate/nucleoside-diphosphate kinase: AK9.
3) UTP <=> CTP. ATP + UTP + Ammonia <=> ADP + Orthophosphate + CTP (R00571, EC 6.3.4.2). Catalysed by CTP synthase: CTPS1 (100084304), CTPS2 (100085455). Alternatively: ATP + UTP + L-Glutamine + H2O <=> ADP + Orthophosphate + CTP + L-Glutamate (R00573, EC 6.3.4.2). Catalysed by CTP synthase: CTPS1, CTPS2.
4) CTP <=> CDP. ATP + CDP <=> ADP + CTP (R00570, EC 2.7.4.6). Catalysed by nucleoside-diphosphate kinase: NME7, NME5, NME1, NME2, NME3, NME4, NME6; adenylate/nucleoside-diphosphate kinase: AK9.

[C1-unit interconversion, eukaryotes (module M00141, complete in this genome)]
1) Tetrahydrofolate <=> 5,10-Methylenetetrahydrofolate. 5,10-Methylenetetrahydrofolate + Glycine + H2O <=> Tetrahydrofolate + L-Serine (R00945, EC 2.1.2.1). Catalysed by glycine hydroxymethyltransferase: SHMT1 (100079095), SHMT2 (114814775).
2) 5,10-Methylenetetrahydrofolate <=> 5,10-Methenyltetrahydrofolate. 5,10-Methylenetetrahydrofolate + NADP+ <=> 5,10-Methenyltetrahydrofolate + NADPH (R01220, EC 1.5.1.5). Catalysed by methylenetetrahydrofolate dehydrogenase (NADP+) / methenyltetrahydrofolate cyclohydrolase / formyltetrahydrofolate synthetase: MTHFD1 (100079541). Alternatively: 5,10-Methylenetetrahydrofolate + NAD+ <=> 5,10-Methenyltetrahydrofolate + NADH (R01218, EC 1.5.1.15). Catalysed by methylenetetrahydrofolate dehydrogenase(NAD+) / 5,10-methenyltetrahydrofolate cyclohydrolase: MTHFD2 (100081813).
3) 5,10-Methenyltetrahydrofolate <=> 10-Formyltetrahydrofolate. 5,10-Methenyltetrahydrofolate + H2O <=> 10-Formyltetrahydrofolate + H+ (R01655, EC 3.5.4.9). Catalysed by methylenetetrahydrofolate dehydrogenase (NADP+) / methenyltetrahydrofolate cyclohydrolase / formyltetrahydrofolate synthetase: MTHFD1; methylenetetrahydrofolate dehydrogenase(NAD+) / 5,10-methenyltetrahydrofolate cyclohydrolase: MTHFD2.
4) 10-Formyltetrahydrofolate <=> Tetrahydrofolate. Tetrahydrofolate + Formate + ATP <=> ADP + Orthophosphate + 10-Formyltetrahydrofolate (R00943, EC 6.3.4.3). Catalysed by methylenetetrahydrofolate dehydrogenase (NADP+) / methenyltetrahydrofolate cyclohydrolase / formyltetrahydrofolate synthetase: MTHFD1; monofunctional C1-tetrahydrofolate synthase, mitochondrial: MTHFD1L (100074148).

[Catecholamine biosynthesis, tyrosine => dopamine => noradrenaline => adrenaline (module M00042, complete in this genome)]
1) L-Tyrosine <=> 3,4-Dihydroxy-L-phenylalanine. L-Tyrosine + Oxygen <=> 3,4-Dihydroxy-L-phenylalanine + H2O (R00731, EC 1.14.18.1). Catalysed by tyrosinase: TYR (100080574). Alternatively: Tetrahydrobiopterin + L-Tyrosine + Oxygen <=> 3,4-Dihydroxy-L-phenylalanine + Dihydrobiopterin + H2O (R01815, EC 1.14.16.2). Catalysed by tyrosine 3-monooxygenase: 100075982, TH (103167613).
2) 3,4-Dihydroxy-L-phenylalanine <=> Dopamine. 3,4-Dihydroxy-L-phenylalanine <=> Dopamine + CO2 (R02080, EC 4.1.1.28). Catalysed by aromatic-L-amino-acid/L-tryptophan decarboxylase: DDC (100074589).
3) Dopamine <=> L-Noradrenaline. Dopamine + 2 Ascorbate + Oxygen <=> L-Noradrenaline + 2 Monodehydroascorbate + H2O (R02535, EC 1.14.17.1). Catalysed by dopamine beta-monooxygenase: DBH (100073905).
4) L-Noradrenaline <=> L-Adrenaline. S-Adenosyl-L-methionine + L-Noradrenaline <=> S-Adenosyl-L-homocysteine + L-Adrenaline (R02533, EC 2.1.1.28). Catalysed by phenylethanolamine N-methyltransferase: PNMT (100079586).

[Coenzyme A biosynthesis, pantothenate => CoA (module M00120, complete in this genome)]
1) Pantothenate <=> D-4'-Phosphopantothenate. ATP + Pantothenate <=> ADP + D-4'-Phosphopantothenate (R03018, EC 2.7.1.33). Catalysed by type II pantothenate kinase: PANK1 (100075242), PANK3 (100078163), PANK2 (100082783), PANK4 (100091583).
2) D-4'-Phosphopantothenate <=> (R)-4'-Phosphopantothenoyl-L-cysteine. ATP + D-4'-Phosphopantothenate + L-Cysteine <=> AMP + Diphosphate + (R)-4'-Phosphopantothenoyl-L-cysteine (R04230, EC 6.3.2.51). Catalysed by phosphopantothenate---cysteine ligase (ATP): 100073962, 100074041.
3) (R)-4'-Phosphopantothenoyl-L-cysteine <=> Pantetheine 4'-phosphate. (R)-4'-Phosphopantothenoyl-L-cysteine <=> Pantetheine 4'-phosphate + CO2 (R03269, EC 4.1.1.36). Catalysed by phosphopantothenoylcysteine decarboxylase: PPCDC (100081247).
4) Pantetheine 4'-phosphate <=> Dephospho-CoA. ATP + Pantetheine 4'-phosphate <=> Diphosphate + Dephospho-CoA (R03035, EC 2.7.7.3). Catalysed by phosphopantetheine adenylyltransferase / dephospho-CoA kinase: COASY (100680675).
5) Dephospho-CoA <=> CoA. ATP + Dephospho-CoA <=> ADP + CoA (R00130, EC 2.7.1.24). Catalysed by phosphopantetheine adenylyltransferase / dephospho-CoA kinase: COASY.

[Sphingosine biosynthesis (module M00099, complete in this genome)]
1) Palmitoyl-CoA <=> 3-Dehydrosphinganine. Palmitoyl-CoA + L-Serine <=> 3-Dehydrosphinganine + CoA + CO2 (R01281, EC 2.3.1.50). Catalysed by serine palmitoyltransferase: SPTLC3 (100078603), SPTLC2 (103168431).
2) 3-Dehydrosphinganine <=> Sphinganine. Sphinganine + NADP+ <=> 3-Dehydrosphinganine + NADPH + H+ (R02978, EC 1.1.1.102). Catalysed by 3-dehydrosphinganine reductase: KDSR (100083888).
3) Sphinganine <=> Dihydroceramide. Acyl-CoA + Sphinganine <=> CoA + Dihydroceramide (R06517, EC 2.3.1.291, 2.3.1.297, 2.3.1.298, 2.3.1.299). Catalysed by sphingoid base N-stearoyltransferase: CERS1 (100078502), CERS6 (100083235), CERS4 (100090289), CERS3 (100090484); sphingoid base N-palmitoyltransferase: CERS6 (100083235), CERS5 (114814501); very-long-chain ceramide synthase: CERS4 (100090289), CERS2 (100091312).
4) Dihydroceramide <=> N-Acylsphingosine. Dihydroceramide + 2 Ferrocytochrome b5 + Oxygen + 2 H+ <=> N-Acylsphingosine + 2 Ferricytochrome b5 + 2 H2O (R06519, EC 1.14.19.17). Catalysed by sphingolipid 4-desaturase/C4-monooxygenase: DEGS2 (100079563), DEGS1 (100081682), 100088407.
5) N-Acylsphingosine <=> Sphingosine. N-Acylsphingosine + H2O <=> Fatty acid + Sphingosine (R01494, EC 3.5.1.23). Catalysed by alkaline ceramidase: 100075240, ACER2 (100090760), ACER1 (103170972); acid ceramidase: ASAH1 (100093499); neutral ceramidase: ASAH2 (100075060).

[N-glycan precursor trimming (module M00073, complete in this genome)]
1) (Glc)3 (GlcNAc)2 (Man)9 (Asn)1 <=> (Glc)2 (GlcNAc)2 (Man)9 (Asn)1. H2O + G00009 <=> beta-D-Glucose + G00171 (R05979, EC 3.2.1.106). Catalysed by mannosyl-oligosaccharide glucosidase: MOGS (114811204).
2) (Glc)2 (GlcNAc)2 (Man)9 (Asn)1 <=> (Glc)1 (GlcNAc)2 (Man)9 (Asn)1. H2O + G00171 <=> D-Glucose + G00010 (R05980, EC 3.2.1.207). Catalysed by mannosyl-oligosaccharide alpha-1,3-glucosidase: GANAB (114810151).
3) (Glc)1 (GlcNAc)2 (Man)9 (Asn)1 <=> (GlcNAc)2 (Man)9 (Asn)1. H2O + G00010 <=> D-Glucose + G00011 (R05981, EC 3.2.1.207). Catalysed by mannosyl-oligosaccharide alpha-1,3-glucosidase: GANAB.
4) (GlcNAc)2 (Man)9 (Asn)1 <=> (GlcNAc)2 (Man)8 (Asn)1. H2O + G00011 <=> D-Mannose + G10694 (R06722, EC 3.2.1.209). Catalysed by endoplasmic reticulum Man9GlcNAc2 1,2-alpha-mannosidase: MAN1B1 (100080650).
5) (GlcNAc)2 (Man)8 (Asn)1 <=> (GlcNAc)2 (Man)5 (Asn)1. G10694 + 3 H2O <=> G00012 + 3 D-Mannose (R12479, EC 3.2.1.113). Catalysed by mannosyl-oligosaccharide alpha-1,2-mannosidase: MAN1A1 (100079674), MAN1B1, MAN1A2 (100081124), MAN1C1 (100082150).

[Keratan sulfate degradation (module M00079, complete in this genome)]
1) Keratan sulfate <=> (Gal)2 (GlcNAc)2 (S)3. Reaction R07805. No gene is listed for this step.
2) (Gal)2 (GlcNAc)2 (S)3 <=> (Gal)2 (GlcNAc)2 (S)2. G01945 + H2O <=> G01977 + Sulfate (R07806, EC 3.1.6.4). Catalysed by N-acetylgalactosamine-6-sulfatase: GALNS (100089863).
3) (Gal)2 (GlcNAc)2 (S)2 <=> (Gal)1 (GlcNAc)2 (S)2. G01977 + H2O <=> G13073 + D-Galactose (R07807, EC 3.2.1.23). Catalysed by beta-galactosidase: GLB1 (100084405).
4) (Gal)1 (GlcNAc)2 (S)2 <=> (Gal)1 (GlcNAc)2 (S)1. G13073 + H2O <=> G13074 + Sulfate (R07808, EC 3.1.6.14). Catalysed by N-acetylglucosamine-6-sulfatase: GNS.
5) (Gal)1 (GlcNAc)2 (S)1 <=> (Gal)1 (GlcNAc)1 (S)1. G13074 + H2O <=> G01391 + N-Acetyl-D-glucosamine (R07809, EC 3.2.1.52). Catalysed by hexosaminidase: HEXB (100082841), HEXA (100680900).
